Citrate cycle (TCA cycle) in Methylotuvimicrobium alcaliphilum 20Z
Subsystem of KBase model GCF_000968535.2, a genome-scale metabolic model of Methylotuvimicrobium alcaliphilum 20Z. It holds 12 reactions and 17 genes.
The model file names no subsystems; reactions are grouped by the subsystem or pathway that their identifiers have in BiGG, VMH, KEGG or MetaCyc, so a group may be only a fragment of its pathway.

1. (S)-malate:NAD+ oxidoreductase (rxn00248_c0), EC 1.1.1.299, 1.1.1.37
   NAD + L-Malate ⇌ NADH + Oxaloacetate + H+  (cytosol)
   Genes: MEALZ_RS15720

2. acetyl-CoA:oxaloacetate C-acetyltransferase (thioester-hydrolysing) (rxn00256_c0), EC 2.3.3.1, 2.3.3.16, 2.3.3.3
   H2O + Acetyl-CoA + Oxaloacetate → CoA + H+ + Citrate  (cytosol)
   Genes: MEALZ_RS06640 and MEALZ_RS14765

3. citrate hydro-lyase (cis-aconitate-forming) (rxn00974_c0), EC 4.2.1.3, 4.2.1.4
   Citrate ⇌ H2O + cis-Aconitate  (cytosol)
   Genes: MEALZ_RS14770 or MEALZ_RS01520

4. isocitrate hydro-lyase (cis-aconitate-forming) (rxn01388_c0), EC 4.2.1.3
   Isocitrate ⇌ H2O + cis-Aconitate  (cytosol)
   Genes: MEALZ_RS14770 or MEALZ_RS01520

5. Succinate:CoA ligase (ADP-forming) (rxn00285_c0), EC 6.2.1.5
   ATP + CoA + Succinate ⇌ ADP + Phosphate + Succinyl-CoA  (cytosol)
   Genes: MEALZ_RS15690 and MEALZ_RS15695 and MEALZ_RS16055 and MEALZ_RS12490 and MEALZ_RS12575 and MEALZ_RS16060

6. succinyl-CoA:enzyme N6-(dihydrolipoyl)lysine S-succinyltransferase (rxn01872_c0), EC 2.3.1.61
   Succinyl-CoA + Dihydrolipoamide ⇌ CoA + S-Succinyldihydrolipoamide  (cytosol)
   Genes: MEALZ_RS07700

7. 3-Carboxy-1-hydroxypropyl-ThPP:lipoamde (rxn02376_c0), EC 1.2.4.2
   Lipoamide + 3-Carboxy-1-hydroxypropyl-ThPP ⇌ TPP + S-Succinyldihydrolipoamide  (cytosol)
   Genes: MEALZ_RS07705

8. 2-Oxoglutarate:Thiamin diphosphate 2-oxidoreductase(decarboxylating (rxn00441_c0), EC 1.2.4.2
   2-Oxoglutarate + TPP + H+ → CO2 + 3-Carboxy-1-hydroxypropyl-ThPP  (cytosol)
   Genes: MEALZ_RS07705

9. Isocitrate:NAD+ oxidoreductase (decarboxylating) (rxn00505_c0), EC 1.1.1.286, 1.1.1.41
   NAD + Isocitrate → NADH + CO2 + 2-Oxoglutarate  (cytosol)
   Genes: MEALZ_RS14775

10. (S)-malate hydro-lyase (fumarate-forming) (rxn00799_c0), EC 4.2.1.2
   L-Malate ⇌ H2O + Fumarate  (cytosol)
   Genes: MEALZ_RS08950 or MEALZ_RS01380

11. Isocitrate:NADP+ oxidoreductase (decarboxylating) (rxn01387_c0), EC 1.1.1.42
   NADP + Isocitrate ⇌ NADPH + H+ + Oxalosuccinate  (cytosol)
   Genes: MEALZ_RS18850

12. oxalosuccinate carboxy-lyase (2-oxoglutarate-forming) (rxn00199_c0), EC 1.1.1.42, 4.1.1.-
   H+ + Oxalosuccinate → CO2 + 2-Oxoglutarate  (cytosol)
   Genes: MEALZ_RS18850